blankName (saracardoso/Metabolic_Models): Carnitine shuttle (mitochondrial)
Organism: Homo sapiens
112 reactions and 8 genes.

1. MAR00161, EC 2.3.1.7
   CoA + O-butanoylcarnitine ⇌ butyryl-CoA + L-carnitine  (mitochondria)
   Genes: CRAT or CPT2
   Evidence: PMID 12133002, 4475632, 5810070

2. MAR00160
   L-carnitine [cytosol] + O-butanoylcarnitine [mitochondria] ⇌ L-carnitine [mitochondria] + O-butanoylcarnitine [cytosol]
   Genes: SLC25A20
   Evidence: PMID 14598172, 18406340, 6361812, 8132483, 1735445, 1988962, 2351134, 2355017, 7892212

3. MAR00162
   L-carnitine [mitochondria] + L-octanoylcarnitine [cytosol] ⇌ L-carnitine [cytosol] + L-octanoylcarnitine [mitochondria]
   Genes: SLC25A20
   Evidence: PMID 14598172, 18406340, 6361812, 8132483, 1735445, 1988962, 2351134, 2355017, 7892212

4. MAR02596
   L-carnitine [cytosol] + O-propanoylcarnitine [mitochondria] ⇌ L-carnitine [mitochondria] + O-propanoylcarnitine [cytosol]
   Genes: SLC25A20 or SLC25A29
   Evidence: PMID 14598172, 18406340, 6361812, 8132483, 1735445, 1988962, 2351134, 2355017, 7892212

5. MAR00163, EC 2.3.1.137
   CoA + L-octanoylcarnitine ⇌ L-carnitine + octanoyl-CoA  (mitochondria)
   Genes: CROT
   Evidence: PMID 1735445, 1988962, 2355017, 6361812, 7892212

6. MAR02592
   L-carnitine [mitochondria] + O-acetylcarnitine [cytosol] → L-carnitine [cytosol] + O-acetylcarnitine [mitochondria]
   Genes: SLC25A20 or SLC25A29
   Evidence: PMID 14598172, 18406340, 6361812, 8132483, 1735445, 1988962, 2351134, 2355017, 7892212

7. MAR02603
   dodecanoylcarnitine [mitochondria] + L-carnitine [cytosol] ⇌ dodecanoylcarnitine [cytosol] + L-carnitine [mitochondria]
   Genes: SLC22A9 or SLC22A1 or SLC25A20 or SLC25A29 or SLC22A4

8. MAR02593, EC 2.3.1.7
   CoA + O-acetylcarnitine ⇌ acetyl-CoA + L-carnitine  (mitochondria)
   Genes: CRAT or CPT2
   Evidence: PMID 14598172, 2351134, 6361812, 8132483

9. MAR02598, EC 2.3.1.7
   CoA + O-propanoylcarnitine ⇌ L-carnitine + propanoyl-CoA  (mitochondria)
   Genes: CRAT or CPT2
   Evidence: PMID 12133002, 4475632, 5810070

10. MAR02600
   L-carnitine [mitochondria] + malonyl-carnitin [cytosol] → L-carnitine [cytosol] + malonyl-carnitin [mitochondria]
   Genes: SLC22A9 or SLC22A1 or SLC25A20 or SLC25A29 or SLC22A4
   Evidence: PMID 14598172, 18406340, 6361812, 8132483, 1735445, 1988962, 2351134, 2355017, 7892212

11. MAR02606
   L-carnitine [cytosol] + tridecanoylcarnitine [mitochondria] ⇌ L-carnitine [mitochondria] + tridecanoylcarnitine [cytosol]
   Genes: SLC22A9 or SLC22A1 or SLC25A20 or SLC25A29 or SLC22A4

12. MAR02601, EC 2.3.1.7
   CoA + malonyl-carnitin ⇌ L-carnitine + malonyl-CoA  (mitochondria)
   Genes: CRAT or CPT2
   Evidence: PMID 1735445, 1988962, 2355017, 6361812, 7892212

13. MAR02604, EC 2.3.1.7
   CoA + dodecanoylcarnitine ⇌ lauroyl-CoA + L-carnitine  (mitochondria)
   Genes: CRAT or CPT2

14. MAR02607, EC 2.3.1.7
   CoA + tridecanoylcarnitine ⇌ L-carnitine + tridecanoyl-CoA  (mitochondria)
   Genes: CRAT or CPT2

15. MAR02609
   L-carnitine [cytosol] + tetradecanoylcarnitine [mitochondria] ⇌ L-carnitine [mitochondria] + tetradecanoylcarnitine [cytosol]
   Genes: SLC22A9 or SLC22A1 or SLC25A20 or SLC25A29 or SLC22A4

16. MAR02610, EC 2.3.1.7
   CoA + tetradecanoylcarnitine ⇌ L-carnitine + myristoyl-CoA  (mitochondria)
   Genes: CRAT or CPT2

17. MAR02612
   L-carnitine [cytosol] + tetradecenoylcarnitine(5) [mitochondria] ⇌ L-carnitine [mitochondria] + tetradecenoylcarnitine(5) [cytosol]
   Genes: SLC22A9 or SLC22A1 or SLC25A20 or SLC25A29 or SLC22A4

18. MAR02613, EC 2.3.1.7
   (9E)-tetradecenoyl-CoA + L-carnitine ⇌ CoA + tetradecenoylcarnitine(5)  (mitochondria)
   Genes: CRAT or CPT2

19. MAR02616
   L-carnitine [cytosol] + tetradecenoylcarnitine(7) [mitochondria] ⇌ L-carnitine [mitochondria] + tetradecenoylcarnitine(7) [cytosol]
   Genes: SLC22A9 or SLC22A1 or SLC25A20 or SLC25A29 or SLC22A4

20. MAR02618, EC 2.3.1.7
   (7Z)-tetradecenoyl-CoA + L-carnitine ⇌ CoA + tetradecenoylcarnitine(7)  (mitochondria)
   Genes: CRAT or CPT2

21. MAR02621
   L-carnitine [cytosol] + tetradecenoylcarnitine(9) [mitochondria] ⇌ L-carnitine [mitochondria] + tetradecenoylcarnitine(9) [cytosol]
   Genes: SLC22A9 or SLC22A1 or SLC25A20 or SLC25A29 or SLC22A4

22. MAR02622, EC 2.3.1.7
   5-tetradecenoyl-CoA + L-carnitine ⇌ CoA + tetradecenoylcarnitine(9)  (mitochondria)
   Genes: CRAT or CPT2

23. MAR02625, EC 2.3.1.7
   CoA + pentadecanoylcarnitine ⇌ L-carnitine + pentadecanoyl-CoA  (mitochondria)
   Genes: CRAT or CPT2

24. MAR02630, EC 2.3.1.7
   CoA + L-palmitoylcarnitine ⇌ L-carnitine + palmitoyl-CoA  (mitochondria)
   Genes: CRAT or CPT2
   Evidence: PMID 1735445, 1988962, 2355017, 6361812, 7892212, 7711730

25. MAR02635, EC 2.3.1.7
   7-hexadecenoyl-CoA + L-carnitine ⇌ CoA + hexadecenoylcarnitine(9)  (mitochondria)
   Genes: CRAT or CPT2

26. MAR02634
   hexadecenoylcarnitine(9) [mitochondria] + L-carnitine [cytosol] → hexadecenoylcarnitine(9) [cytosol] + L-carnitine [mitochondria]
   Genes: SLC22A9 or SLC22A1 or SLC25A20 or SLC25A29 or SLC22A4 Closed in the default model.

27. MAR02640, EC 2.3.1.7
   CoA + palmitoleoyl-carnitine ⇌ L-carnitine + palmitoleoyl-CoA  (mitochondria)
   Genes: CRAT or CPT2
   Evidence: PMID 1735445, 1988962, 2355017, 6361812, 7892212

28. MAR02646, EC 2.3.1.7
   CoA + heptadecanoylcarnitine ⇌ heptadecanoyl-CoA + L-carnitine  (mitochondria)
   Genes: CRAT or CPT2

29. MAR02649
   heptadecenoylcarnitine(7) [mitochondria] + L-carnitine [cytosol] ⇌ heptadecenoylcarnitine(7) [cytosol] + L-carnitine [mitochondria]
   Genes: SLC22A9 or SLC22A1 or SLC25A20 or SLC25A29 or SLC22A4

30. MAR02650, EC 2.3.1.7
   (10Z)-heptadecenoyl-CoA + L-carnitine ⇌ CoA + heptadecenoylcarnitine(7)  (mitochondria)
   Genes: CRAT or CPT2

31. MAR02652
   heptadecenoylcarnitine(8) [mitochondria] + L-carnitine [cytosol] ⇌ heptadecenoylcarnitine(8) [cytosol] + L-carnitine [mitochondria]
   Genes: SLC22A9 or SLC22A1 or SLC25A20 or SLC25A29 or SLC22A4

32. MAR02653, EC 2.3.1.7
   9-heptadecenoyl-CoA + L-carnitine ⇌ CoA + heptadecenoylcarnitine(8)  (mitochondria)
   Genes: CRAT or CPT2

33. MAR02656, EC 2.3.1.7
   CoA + stearoylcarnitine ⇌ L-carnitine + stearoyl-CoA  (mitochondria)
   Genes: CRAT or CPT2

34. MAR02659, EC 2.3.1.7
   (13Z)-octadecenoyl-CoA + L-carnitine ⇌ CoA + octadecenoylcarnitine(5)  (mitochondria)
   Genes: CRAT or CPT2

35. MAR02658
   L-carnitine [cytosol] + octadecenoylcarnitine(5) [mitochondria] → L-carnitine [mitochondria] + octadecenoylcarnitine(5) [cytosol]
   Genes: SLC22A9 or SLC22A1 or SLC25A20 or SLC25A29 or SLC22A4 Closed in the default model.

36. MAR02661
   L-carnitine [cytosol] + octadecenoylcarnitine(7) [mitochondria] ⇌ L-carnitine [mitochondria] + octadecenoylcarnitine(7) [cytosol]
   Genes: SLC22A9 or SLC22A1 or SLC25A20 or SLC25A29 or SLC22A4

37. MAR02662, EC 2.3.1.7
   CoA + octadecenoylcarnitine(7) ⇌ cis-vaccenoyl-CoA + L-carnitine  (mitochondria)
   Genes: CRAT or CPT2

38. MAR02664
   L-carnitine [cytosol] + L-oleoylcarnitine [mitochondria] ⇌ L-carnitine [mitochondria] + L-oleoylcarnitine [cytosol]
   Genes: SLC22A9 or SLC22A1 or SLC25A20 or SLC25A29 or SLC22A4
   Evidence: PMID 14598172, 18406340, 6361812, 8132483, 1735445, 1988962, 2351134, 2355017, 7892212

39. MAR02665, EC 2.3.1.7
   CoA + L-oleoylcarnitine ⇌ L-carnitine + oleoyl-CoA  (mitochondria)
   Genes: CRAT or CPT2
   Evidence: PMID 1735445, 1988962, 2355017, 6361812, 7892212

40. MAR02667
   (9E)-octadecenoylcarnitine [cytosol] + L-carnitine [mitochondria] → (9E)-octadecenoylcarnitine [mitochondria] + L-carnitine [cytosol]
   Genes: SLC22A9 or SLC22A1 or SLC25A20 or SLC25A29 or SLC22A4 Closed in the default model.

41. MAR02668, EC 2.3.1.7
   (9E)-octadecenoyl-CoA + L-carnitine ⇌ (9E)-octadecenoylcarnitine + CoA  (mitochondria)
   Genes: CRAT or CPT2

42. MAR02624
   L-carnitine [cytosol] + pentadecanoylcarnitine [mitochondria] → L-carnitine [mitochondria] + pentadecanoylcarnitine [cytosol]
   Genes: SLC22A9 or SLC22A1 or SLC25A20 or SLC25A29 or SLC22A4 Closed in the default model.

43. MAR02670
   L-carnitine [cytosol] + octadecenoylcarnitine(11) [mitochondria] ⇌ L-carnitine [mitochondria] + octadecenoylcarnitine(11) [cytosol]
   Genes: SLC22A9 or SLC22A1 or SLC25A20 or SLC25A29 or SLC22A4

44. MAR02671, EC 2.3.1.7
   (7Z)-octadecenoyl-CoA + L-carnitine ⇌ CoA + octadecenoylcarnitine(11)  (mitochondria)
   Genes: CRAT or CPT2

45. MAR02673
   (6Z,9Z)-octadecadienoylcarnitine [cytosol] + L-carnitine [mitochondria] → (6Z,9Z)-octadecadienoylcarnitine [mitochondria] + L-carnitine [cytosol]
   Genes: SLC22A9 or SLC22A1 or SLC25A20 or SLC25A29 or SLC22A4 Closed in the default model.

46. MAR02674, EC 2.3.1.7
   (6Z,9Z)-octadecadienoyl-CoA + L-carnitine ⇌ (6Z,9Z)-octadecadienoylcarnitine + CoA  (mitochondria)
   Genes: CRAT or CPT2

47. MAR02629
   L-carnitine [cytosol] + L-palmitoylcarnitine [mitochondria] → L-carnitine [mitochondria] + L-palmitoylcarnitine [cytosol]
   Genes: SLC22A9 or SLC22A1 or SLC25A20 or SLC25A29 or SLC22A4
   Evidence: PMID 14598172, 18406340, 6361812, 8132483, 1735445, 1988962, 2351134, 2355017, 7892212, 9399886 Closed in the default model.

48. MAR02676
   L-carnitine [cytosol] + nonadecanoylcarnitine [mitochondria] ⇌ L-carnitine [mitochondria] + nonadecanoylcarnitine [cytosol]
   Genes: SLC22A9 or SLC22A1 or SLC25A20 or SLC25A29 or SLC22A4

49. MAR02677, EC 2.3.1.7
   CoA + nonadecanoylcarnitine ⇌ L-carnitine + nonadecanoyl-CoA  (mitochondria)
   Genes: CRAT or CPT2

50. MAR02680, EC 2.3.1.7
   CoA + eicosanoylcarnitine ⇌ eicosanoyl-CoA + L-carnitine  (mitochondria)
   Genes: CRAT or CPT2

51. MAR02682
   eicosenoylcarnitine(7) [mitochondria] + L-carnitine [cytosol] ⇌ eicosenoylcarnitine(7) [cytosol] + L-carnitine [mitochondria]
   Genes: SLC22A9 or SLC22A1 or SLC25A20 or SLC25A29 or SLC22A4

52. MAR02683, EC 2.3.1.7
   (13Z)-eicosenoyl-CoA + L-carnitine ⇌ CoA + eicosenoylcarnitine(7)  (mitochondria)
   Genes: CRAT or CPT2

53. MAR02685
   eicosenoylcarnitine(9) [mitochondria] + L-carnitine [cytosol] ⇌ eicosenoylcarnitine(9) [cytosol] + L-carnitine [mitochondria]
   Genes: SLC22A9 or SLC22A1 or SLC25A20 or SLC25A29 or SLC22A4

54. MAR02686, EC 2.3.1.7
   (11Z)-eicosenoyl-CoA + L-carnitine ⇌ CoA + eicosenoylcarnitine(9)  (mitochondria)
   Genes: CRAT or CPT2

55. MAR02688
   eicosenoylcarnitine(11) [mitochondria] + L-carnitine [cytosol] ⇌ eicosenoylcarnitine(11) [cytosol] + L-carnitine [mitochondria]
   Genes: SLC22A9 or SLC22A1 or SLC25A20 or SLC25A29 or SLC22A4

56. MAR02689, EC 2.3.1.7
   9-eicosenoyl-CoA + L-carnitine ⇌ CoA + eicosenoylcarnitine(11)  (mitochondria)
   Genes: CRAT or CPT2

57. MAR02691
   (8Z,11Z)-eicosadienoylcarnitine [cytosol] + L-carnitine [mitochondria] ⇌ (8Z,11Z)-eicosadienoylcarnitine [mitochondria] + L-carnitine [cytosol]
   Genes: SLC22A9 or SLC22A1 or SLC25A20 or SLC25A29 or SLC22A4

58. MAR02692, EC 2.3.1.7
   (8Z,11Z)-eicosadienoyl-CoA + L-carnitine ⇌ (8Z,11Z)-eicosadienoylcarnitine + CoA  (mitochondria)
   Genes: CRAT or CPT2

59. MAR02638
   L-carnitine [cytosol] + palmitoleoyl-carnitine [mitochondria] → L-carnitine [mitochondria] + palmitoleoyl-carnitine [cytosol]
   Genes: SLC22A9 or SLC22A1 or SLC25A20 or SLC25A29 or SLC22A4
   Evidence: PMID 14598172, 18406340, 6361812, 8132483, 1735445, 1988962, 2351134, 2355017, 7892212 Closed in the default model.

60. MAR02695
   (5Z,8Z,11Z)-eicosatrienoylcarnitine [cytosol] + L-carnitine [mitochondria] ⇌ (5Z,8Z,11Z)-eicosatrienoylcarnitine [mitochondria] + L-carnitine [cytosol]
   Genes: SLC22A9 or SLC22A1 or SLC25A20 or SLC25A29 or SLC22A4

61. MAR02697, EC 2.3.1.7
   (5Z,8Z,11Z)-eicosatrienoyl-CoA + L-carnitine ⇌ (5Z,8Z,11Z)-eicosatrienoylcarnitine + CoA  (mitochondria)
   Genes: CRAT or CPT2

62. MAR02644
   heptadecanoylcarnitine [mitochondria] + L-carnitine [cytosol] → heptadecanoylcarnitine [cytosol] + L-carnitine [mitochondria]
   Genes: SLC22A9 or SLC22A1 or SLC25A20 or SLC25A29 or SLC22A4 Closed in the default model.

63. MAR02700
   heneicosanoylcarnitine [mitochondria] + L-carnitine [cytosol] ⇌ heneicosanoylcarnitine [cytosol] + L-carnitine [mitochondria]
   Genes: SLC22A9 or SLC22A1 or SLC25A20 or SLC25A29 or SLC22A4

64. MAR02701, EC 2.3.1.7
   CoA + heneicosanoylcarnitine ⇌ heneicosanoyl-CoA + L-carnitine  (mitochondria)
   Genes: CRAT or CPT2

65. MAR02703
   docosanoylcarnitine [mitochondria] + L-carnitine [cytosol] ⇌ docosanoylcarnitine [cytosol] + L-carnitine [mitochondria]
   Genes: SLC22A9 or SLC22A1 or SLC25A20 or SLC25A29 or SLC22A4

66. MAR02704, EC 2.3.1.7
   CoA + docosanoylcarnitine ⇌ docosanoyl-CoA + L-carnitine  (mitochondria)
   Genes: CRAT or CPT2

67. MAR02706
   docosenoylcarnitine [mitochondria] + L-carnitine [cytosol] ⇌ docosenoylcarnitine [cytosol] + L-carnitine [mitochondria]
   Genes: SLC22A9 or SLC22A1 or SLC25A20 or SLC25A29 or SLC22A4

68. MAR02707, EC 2.3.1.7
   (13Z)-docosenoyl-CoA + L-carnitine ⇌ CoA + docosenoylcarnitine  (mitochondria)
   Genes: CRAT or CPT2

69. MAR02709
   docosenoylcarnitine(11) [mitochondria] + L-carnitine [cytosol] ⇌ docosenoylcarnitine(11) [cytosol] + L-carnitine [mitochondria]
   Genes: SLC22A9 or SLC22A1 or SLC25A20 or SLC25A29 or SLC22A4

70. MAR02710, EC 2.3.1.7
   (11Z)-docosenoyl-CoA + L-carnitine ⇌ CoA + docosenoylcarnitine(11)  (mitochondria)
   Genes: CRAT or CPT2

71. MAR02712
   L-carnitine [cytosol] + octadecatrienoylcarnitine [mitochondria] ⇌ L-carnitine [mitochondria] + octadecatrienoylcarnitine [cytosol]
   Genes: SLC22A9 or SLC22A1 or SLC25A20 or SLC25A29 or SLC22A4

72. MAR02713, EC 2.3.1.7
   CoA + octadecatrienoylcarnitine ⇌ L-carnitine + linolenoyl-CoA  (mitochondria)
   Genes: CRAT or CPT2

73. MAR02715
   (6Z,9Z,12Z,15Z)-octadecatetraenoylcarnitine [cytosol] + L-carnitine [mitochondria] → (6Z,9Z,12Z,15Z)-octadecatetraenoylcarnitine [mitochondria] + L-carnitine [cytosol]
   Genes: SLC22A9 or SLC22A1 or SLC25A20 or SLC25A29 or SLC22A4 Closed in the default model.

74. MAR02716, EC 2.3.1.7
   (6Z,9Z,12Z,15Z)-octadecatetraenoyl-CoA + L-carnitine ⇌ (6Z,9Z,12Z,15Z)-octadecatetraenoylcarnitine + CoA  (mitochondria)
   Genes: CRAT or CPT2

75. MAR02655
   L-carnitine [cytosol] + stearoylcarnitine [mitochondria] → L-carnitine [mitochondria] + stearoylcarnitine [cytosol]
   Genes: SLC22A9 or SLC22A1 or SLC25A20 or SLC25A29 or SLC22A4 Closed in the default model.

76. MAR02718
   (8Z,11Z,14Z,17Z)-eicosatetraenoylcarnitine [cytosol] + L-carnitine [mitochondria] → (8Z,11Z,14Z,17Z)-eicosatetraenoylcarnitine [mitochondria] + L-carnitine [cytosol]
   Genes: SLC22A9 or SLC22A1 or SLC25A20 or SLC25A29 or SLC22A4 Closed in the default model.

77. MAR02719, EC 2.3.1.7
   (8Z,11Z,14Z,17Z)-eicosatetraenoyl-CoA + L-carnitine ⇌ (8Z,11Z,14Z,17Z)-eicosatetraenoylcarnitine + CoA  (mitochondria)
   Genes: CRAT or CPT2

78. MAR02679
   eicosanoylcarnitine [mitochondria] + L-carnitine [cytosol] → eicosanoylcarnitine [cytosol] + L-carnitine [mitochondria]
   Genes: SLC22A9 or SLC22A1 or SLC25A20 or SLC25A29 or SLC22A4 Closed in the default model.

79. MAR02722
   (5Z,8Z,11Z,14Z,17Z)-eicosapentaenoylcarnitine [cytosol] + L-carnitine [mitochondria] → (5Z,8Z,11Z,14Z,17Z)-eicosapentaenoylcarnitine [mitochondria] + L-carnitine [cytosol]
   Genes: SLC22A9 or SLC22A1 or SLC25A20 or SLC25A29 or SLC22A4 Closed in the default model.

80. MAR02724, EC 2.3.1.7
   (5Z,8Z,11Z,14Z,17Z)-eicosapentaenoyl-CoA + L-carnitine ⇌ (5Z,8Z,11Z,14Z,17Z)-eicosapentaenoylcarnitine + CoA  (mitochondria)
   Genes: CRAT or CPT2

81. MAR02727
   (7Z,10Z,13Z,16Z,19Z)-docosapentaenoylcarnitine [cytosol] + L-carnitine [mitochondria] ⇌ (7Z,10Z,13Z,16Z,19Z)-docosapentaenoylcarnitine [mitochondria] + L-carnitine [cytosol]
   Genes: SLC22A9 or SLC22A1 or SLC25A20 or SLC25A29 or SLC22A4

82. MAR02729, EC 2.3.1.7
   (7Z,10Z,13Z,16Z,19Z)-docosapentaenoyl-CoA + L-carnitine ⇌ (7Z,10Z,13Z,16Z,19Z)-docosapentaenoylcarnitine + CoA  (mitochondria)
   Genes: CRAT or CPT2

83. MAR02731
   docosahexaenoylcarnitine [mitochondria] + L-carnitine [cytosol] ⇌ docosahexaenoylcarnitine [cytosol] + L-carnitine [mitochondria]
   Genes: SLC22A9 or SLC22A1 or SLC25A20 or SLC25A29 or SLC22A4

84. MAR02732, EC 2.3.1.7
   (4Z,7Z,10Z,13Z,16Z,19Z)-docosahexaenoyl-CoA + L-carnitine ⇌ CoA + docosahexaenoylcarnitine  (mitochondria)
   Genes: CRAT or CPT2

85. MAR02734
   (11Z,14Z,17Z)-eicosatrienoylcarnitine [cytosol] + L-carnitine [mitochondria] ⇌ (11Z,14Z,17Z)-eicosatrienoylcarnitine [mitochondria] + L-carnitine [cytosol]
   Genes: SLC22A9 or SLC22A1 or SLC25A20 or SLC25A29 or SLC22A4

86. MAR02735, EC 2.3.1.7
   (11Z,14Z,17Z)-eicosatrienoyl-CoA + L-carnitine ⇌ (11Z,14Z,17Z)-eicosatrienoylcarnitine + CoA  (mitochondria)
   Genes: CRAT or CPT2

87. MAR02737
   13,16,19-docosatrienoylcarnitine [cytosol] + L-carnitine [mitochondria] ⇌ 13,16,19-docosatrienoylcarnitine [mitochondria] + L-carnitine [cytosol]
   Genes: SLC22A9 or SLC22A1 or SLC25A20 or SLC25A29 or SLC22A4

88. MAR02738, EC 2.3.1.7
   13,16,19-docosatrienoyl-CoA + L-carnitine ⇌ 13,16,19-docosatrienoylcarnitine + CoA  (mitochondria)
   Genes: CRAT or CPT2

89. MAR02740
   10,13,16,19-docosatetraenoylcarnitine [cytosol] + L-carnitine [mitochondria] ⇌ 10,13,16,19-docosatetraenoylcarnitine [mitochondria] + L-carnitine [cytosol]
   Genes: SLC22A9 or SLC22A1 or SLC25A20 or SLC25A29 or SLC22A4

90. MAR02741, EC 2.3.1.7
   10,13,16,19-docosatetraenoyl-CoA + L-carnitine ⇌ 10,13,16,19-docosatetraenoylcarnitine + CoA  (mitochondria)
   Genes: CRAT or CPT2

91. MAR02744
   L-carnitine [cytosol] + linoleic-carnitine [mitochondria] → L-carnitine [mitochondria] + linoleic-carnitine [cytosol]
   Genes: SLC22A9 or SLC22A1 or SLC25A20 or SLC25A29 or SLC22A4 Closed in the default model.

92. MAR02750, EC 2.3.1.7
   CoA + gamma-linolenoylcarnitine ⇌ gamma-linolenoyl-CoA + L-carnitine  (mitochondria)
   Genes: CRAT or CPT2

93. MAR02754, EC 2.3.1.7
   CoA + eicosatrienoylcarnitine ⇌ dihomo-gamma-linolenoyl-CoA + L-carnitine  (mitochondria)
   Genes: CRAT or CPT2

94. MAR02758, EC 2.3.1.7
   arachidonyl-carnitine + CoA ⇌ arachidonyl-CoA + L-carnitine  (mitochondria)
   Genes: CRAT or CPT2

95. MAR02761, EC 2.3.1.7
   (7Z,10Z,13Z,16Z)-docosatetraenoyl-CoA + L-carnitine ⇌ CoA + ocosatetraenoylcarnitine  (mitochondria)
   Genes: CRAT or CPT2

96. MAR02760
   L-carnitine [cytosol] + ocosatetraenoylcarnitine [mitochondria] → L-carnitine [mitochondria] + ocosatetraenoylcarnitine [cytosol]
   Genes: SLC22A9 or SLC22A1 or SLC25A20 or SLC25A29 or SLC22A4 Closed in the default model.

97. MAR02764
   (4Z,7Z,10Z,13Z,16Z)-docosapentaenoylcarnitine [cytosol] + L-carnitine [mitochondria] → (4Z,7Z,10Z,13Z,16Z)-docosapentaenoylcarnitine [mitochondria] + L-carnitine [cytosol]
   Genes: SLC22A9 or SLC22A1 or SLC25A20 or SLC25A29 or SLC22A4 Closed in the default model.

98. MAR02766, EC 2.3.1.7
   (4Z,7Z,10Z,13Z,16Z)-docosapentaenoyl-CoA + L-carnitine ⇌ (4Z,7Z,10Z,13Z,16Z)-docosapentaenoylcarnitine + CoA  (mitochondria)
   Genes: CRAT or CPT2

99. MAR02748
   gamma-linolenoylcarnitine [mitochondria] + L-carnitine [cytosol] → gamma-linolenoylcarnitine [cytosol] + L-carnitine [mitochondria]
   Genes: SLC22A9 or SLC22A1 or SLC25A20 or SLC25A29 or SLC22A4 Closed in the default model.

100. MAR02769
   eicosadienoylcarnitine [mitochondria] + L-carnitine [cytosol] ⇌ eicosadienoylcarnitine [cytosol] + L-carnitine [mitochondria]
   Genes: SLC22A9 or SLC22A1 or SLC25A20 or SLC25A29 or SLC22A4

101. MAR02770, EC 2.3.1.7
   (11Z,14Z)-eicosadienoyl-CoA + L-carnitine ⇌ CoA + eicosadienoylcarnitine  (mitochondria)
   Genes: CRAT or CPT2

102. MAR02772
   (13Z,16Z)-docosadienoylcarnitine [cytosol] + L-carnitine [mitochondria] ⇌ (13Z,16Z)-docosadienoylcarnitine [mitochondria] + L-carnitine [cytosol]
   Genes: SLC22A9 or SLC22A1 or SLC25A20 or SLC25A29 or SLC22A4

103. MAR02773, EC 2.3.1.7
   (13Z,16Z)-docosadienoyl-CoA + L-carnitine ⇌ (13Z,16Z)-docosadienoylcarnitine + CoA + H+  (mitochondria)
   Genes: CRAT or CPT2

104. MAR02753
   eicosatrienoylcarnitine [mitochondria] + L-carnitine [cytosol] → eicosatrienoylcarnitine [cytosol] + L-carnitine [mitochondria]
   Genes: SLC22A9 or SLC22A1 or SLC25A20 or SLC25A29 or SLC22A4 Closed in the default model.

105. MAR02775
   10,13,16-docosatrienoylcarnitine [cytosol] + L-carnitine [mitochondria] ⇌ 10,13,16-docosatrienoylcarnitine [mitochondria] + L-carnitine [cytosol]
   Genes: SLC22A9 or SLC22A1 or SLC25A20 or SLC25A29 or SLC22A4

106. MAR02776, EC 2.3.1.7
   10,13,16-docosatrienoyl-CoA + L-carnitine ⇌ 10,13,16-docosatrienoylcarnitine + CoA  (mitochondria)
   Genes: CRAT or CPT2

107. MAR02757
   arachidonyl-carnitine [mitochondria] + L-carnitine [cytosol] → arachidonyl-carnitine [cytosol] + L-carnitine [mitochondria]
   Genes: SLC22A9 or SLC22A1 or SLC25A20 or SLC25A29 or SLC22A4 Closed in the default model.

108. MAR03519
   4(R),8-dimethyl-nonanoyl-CoA + L-carnitine ⇌ 4,8-dimethylnonanoylcarnitine + CoA  (mitochondria)

109. MAR03520
   4,8-dimethylnonanoylcarnitine [cytosol] + L-carnitine [mitochondria] → 4,8-dimethylnonanoylcarnitine [mitochondria] + L-carnitine [cytosol] Closed in the default model.

110. MAR08417
   2(S),6-dimethyl-heptanoyl-CoA + L-carnitine ⇌ 2,6-dimethylheptanoyl-carnitine + CoA  (mitochondria)

111. MAR08418
   2,6-dimethylheptanoyl-carnitine [cytosol] + L-carnitine [mitochondria] → 2,6-dimethylheptanoyl-carnitine [mitochondria] + L-carnitine [cytosol] Closed in the default model.

112. MAR02745, EC 2.3.1.7
   CoA + linoleic-carnitine → L-carnitine + linoleoyl-CoA  (mitochondria)
   Genes: CRAT or CPT2